Arginine and proline metabolism in an organism or community that the file does not name
Subsystem of Marino_base (Unsaif/metabolic_modelling_advancements), a genome-scale metabolic model of an organism or community that the file does not name. It holds 38 reactions and 38 genes.
The model file names no subsystems; reactions are grouped by the subsystem or pathway that their identifiers have in BiGG, VMH, KEGG or MetaCyc, so a group may be only a fragment of its pathway.

- N2-Acetyl-L-ornithine + H2O → Acetate + Ornithine in the cytosol. Acetylornithine deacetylase (EC 3.5.1.16), encoded by WP_014578505.1.
- Carbamoyl phosphate + Ornithine ⇌ L-Citrulline + H+ + Phosphate in the cytosol. Ornithine carbamoyltransferase (EC 2.1.3.3), encoded by WP_014576258.1 or WP_014579103.1.
- L-Aspartate + ATP + L-Citrulline → AMP + N(omega)-(L-Arginino)succinate + H+ + Diphosphate in the cytosol. Argininosuccinate synthase (EC 6.3.4.5), encoded by WP_041645340.1.
- N(omega)-(L-Arginino)succinate ⇌ L-Arginine + Fumarate in the cytosol. Argininosuccinate lyase (EC 4.3.2.1), encoded by WP_014575854.1.
- L-Arginine + H+ → Agmatine + CO2 in the cytosol. Arginine decarboxylase (EC 4.1.1.19), encoded by WP_014575877.1.
- L-Arginine + Pyruvate ⇌ L-Alanine + 2-Oxoarginine in the cytosol. L Arginine pyruvate transaminase (EC 2.6.1.84), encoded by WP_014578023.1.
- H+ + 2-Oxoarginine → CO2 + 4-Guanidinobutanal in the cytosol. Oxoarginine decarboxylase (EC 4.1.1.75), no gene assigned.
- H2O + Nicotinamide adenine dinucleotide + 4-Guanidinobutanal → 2 H+ + Nicotinamide adenine dinucleotide - reduced + 4 Guanidinobutanoate in the cytosol. 4 Guanidinobutanoate (EC 1.2.1.54), encoded by WP_014576423.1.
- H2O + 4 Guanidinobutanoate → 4-Aminobutanoate + Urea in the cytosol. 4-Guanidinobutanoate amidinohydrolase (EC 3.5.3.7), no gene assigned.
- 4-Aminobutanoate + 2-Oxoglutarate → L-Glutamate + Succinic semialdehyde in the cytosol. 4-aminobutyrate transaminase (EC 2.6.1.19), encoded by WP_014578841.1.
- Acetyl-CoA + L-Glutamate → N-Acetyl-L-glutamate + Coenzyme A + H+ in the cytosol. N-acetylglutamate synthase (EC 2.3.1.1), encoded by WP_014576112.1 or WP_014578504.1.
- N-Acetyl-L-glutamate + ATP → N-Acetyl-L-glutamyl 5-phosphate + ADP in the cytosol. Acetylglutamate kinase (EC 2.7.2.8), encoded by WP_008173452.1.
- N-Acetyl-L-glutamate 5-semialdehyde + Nicotinamide adenine dinucleotide phosphate + Phosphate ⇌ N-Acetyl-L-glutamyl 5-phosphate + H+ + Nicotinamide adenine dinucleotide phosphate - reduced in the cytosol. N-acetyl-g-glutamyl-phosphate reductase (EC 1.2.1.38), encoded by WP_041646077.1.
- N2-Acetyl-L-ornithine + 2-Oxoglutarate ⇌ N-Acetyl-L-glutamate 5-semialdehyde + L-Glutamate in the cytosol. Acetylornithine transaminase (EC 2.6.1.11), encoded by WP_014578271.1.
- ATP + L-Glutamate → ADP + L-Glutamate 5-phosphate in the cytosol. Glutamate 5-kinase (EC 2.7.2.11), encoded by WP_014576055.1.
- L-Glutamate 5-phosphate + H+ + Nicotinamide adenine dinucleotide phosphate - reduced → L-Glutamate 5-semialdehyde + Nicotinamide adenine dinucleotide phosphate + Phosphate in the cytosol. Glutamate-5-semialdehyde dehydrogenase (EC 1.2.1.41), encoded by WP_008176439.1.
- L-Glutamate 5-semialdehyde → 1-Pyrroline-5-carboxylate + H+ + H2O in the cytosol. L-glutamate 5-semialdehyde dehydratase (spontaneous), spontaneous (no gene).
- 1-Pyrroline-5-carboxylate + 2 H2O + Nicotinamide adenine dinucleotide → L-Glutamate + H+ + Nicotinamide adenine dinucleotide - reduced in the cytosol. 1-pyrroline-5-carboxylate dehydrogenase (EC 1.5.1.12), encoded by WP_014577959.1.
- L-Glutamate + 2-keto-4-methylthiobutyrate → 2-Oxoglutarate + L-Methionine in the cytosol. 2-keto-4-methylthiobutyrate transamination (EC 2.6.1.5, 2.6.1.57), encoded by WP_014578064.1.
- 2-Oxoglutarate + N2-Succinyl-L-ornithine → L-Glutamate + N2-Succinyl-L-glutamate 5-semialdehyde in the cytosol. Succinylornithine transaminase (EC 2.6.1.81), encoded by WP_014578271.1.
- H2O + Nicotinamide adenine dinucleotide + N2-Succinyl-L-glutamate 5-semialdehyde → 2 H+ + Nicotinamide adenine dinucleotide - reduced + N2-Succinyl-L-glutamate in the cytosol. Succinylglutamic semialdehyde dehydrogenase (EC 1.2.1.71), encoded by WP_014578268.1.
- H2O + N2-Succinyl-L-glutamate → L-Glutamate + Succinate in the cytosol. Succinylglutamate desuccinylase (EC 3.5.1.96), encoded by WP_014578264.1.
- 1-Pyrroline-5-carboxylate + 2 H+ + Nicotinamide adenine dinucleotide phosphate - reduced → Nicotinamide adenine dinucleotide phosphate + L-Proline in the cytosol. Pyrroline-5-carboxylate reductase (EC 1.5.1.2), encoded by WP_014575886.1.
- Flavin adenine dinucleotide oxidized + L-Proline → 1-Pyrroline-5-carboxylate + Flavin adenine dinucleotide reduced + H+ in the cytosol. Proline dehydrogenase (EC 1.5.99.8), encoded by WP_014577959.1.
- H2O + Nicotinamide adenine dinucleotide + Succinic semialdehyde → 2 H+ + Nicotinamide adenine dinucleotide - reduced + Succinate in the cytosol. Succinate-semialdehyde dehydrogenase (NAD) (EC 1.2.1.24), encoded by WP_014577374.1.
- H2O + Nicotinamide adenine dinucleotide phosphate + Succinic semialdehyde → 2 H+ + Nicotinamide adenine dinucleotide phosphate - reduced + Succinate in the cytosol. Succinate-semialdehyde dehydrogenase (NADP) (EC 1.2.1.79), encoded by WP_014577374.1 or WP_014578583.1 or WP_014579064.1.
- L-Arginine + Succinyl-CoA → Coenzyme A + H+ + N2-Succinyl-L-arginine in the cytosol. Arginine succinyltransferase (EC 2.3.1.109), encoded by WP_014578269.1 or (WP_014578269.1 and WP_014578270.1).
- 2 H+ + 2 H2O + N2-Succinyl-L-arginine → CO2 + 2 Ammonium + N2-Succinyl-L-ornithine in the cytosol. Succinylarginine dihydrolase (EC 3.5.3.23), encoded by WP_008169251.1 or WP_014578271.1.
- H+ + Ornithine → CO2 + Putrescine in the cytosol. Ornithine Decarboxylase (EC 4.1.1.17), encoded by WP_014578914.1.
- S-Adenosylmethioninamine + Putrescine → 5-Methylthioadenosine + H+ + Spermidine in the cytosol. Spermidine synthase (EC 2.5.1.16), encoded by WP_014575878.1.
- 5-Methylthioadenosine + Phosphate → Adenine + 5-Methylthio-5-deoxy-D-ribose 1-phosphate in the cytosol. 5  methylthioadenosine phosphorylase (EC 2.4.2.28), encoded by WP_014577577.1.
- 5-Methylthio-5-deoxy-D-ribose 1-phosphate ⇌ 5-Methylthio-5-deoxy-D-ribulose 1-phosphate in the cytosol. 5-methylthioribose-1-phosphate isomerase (EC 5.3.1.23), encoded by WP_014576677.1 or WP_041645874.1.
- 5-Methylthio-5-deoxy-D-ribulose 1-phosphate → H2O + 2,3-diketo-5-methylthio-1-phosphopentane in the cytosol. 5-Methylthio-5-deoxy-D-ribulose 1-phosphate dehydratase (EC 4.2.1.109), encoded by WP_014576701.1.
- 3 H2O + 2 Nicotinamide adenine dinucleotide + 2,3-diketo-5-methylthio-1-phosphopentane → Formate + 4 H+ + 2 Nicotinamide adenine dinucleotide - reduced + Phosphate + 2-keto-4-methylthiobutyrate in the cytosol. 2,3-diketo-5-methylthio-1-phosphopentane degradation reaction, no gene assigned.
- S-Adenosyl-L-methionine + H+ → S-Adenosylmethioninamine + CO2 in the cytosol. Adenosylmethionine decarboxylase (EC 4.1.1.50), encoded by WP_008173437.1.
- H2O + L-Prolinylglycine → Glycine + L-Proline in the cytosol. Aminopeptidase (pro-gly), encoded by WP_014576535.1 or WP_014576747.1.
- L-Arginine + H+ → Agmatine + CO2 in the periplasm. Arginine decarboxylase (EC 4.1.1.19), encoded by WP_014575877.1.
- 2 ATP + L-Glutamine + H2O + Bicarbonate → 2 ADP + Carbamoyl phosphate + L-Glutamate + 2 H+ + Phosphate in the cytosol. Carbamoyl-phosphate synthase (glutamine-hydrolysing) (EC 6.3.5.5), encoded by WP_014578297.1 or WP_014578298.1 or (WP_014578297.1 and WP_014578298.1).

Genes: WP_014578841.1, WP_008173452.1, WP_014576112.1, WP_014578504.1, WP_014578505.1, WP_014578271.1, WP_008173437.1, WP_041646077.1, WP_014576535.1, WP_014576747.1, WP_014575877.1, WP_014575854.1, WP_041645340.1, WP_014578023.1, WP_014578269.1, WP_014578270.1, WP_014578297.1, WP_014578298.1, WP_008176439.1, WP_014576423.1, WP_014576055.1, WP_014576701.1, WP_014577577.1, WP_014576677.1, WP_041645874.1, WP_014576258.1, WP_014579103.1, WP_014578914.1, WP_014577959.1, WP_014575886.1, WP_008169251.1, WP_014578264.1, WP_014578268.1, WP_014575878.1, WP_014577374.1, WP_014578583.1, WP_014579064.1, WP_014578064.1